Lysine degradation in Streptococcus pyogenes NZ131
Subsystem of 471876.6 (emmamglass/Bacterial_Pathogens_GENRE_Database), a genome-scale metabolic model of Streptococcus pyogenes NZ131. It holds 3 reactions and 5 genes.
The model file names no subsystems; reactions are grouped by the subsystem or pathway that their identifiers have in BiGG, VMH, KEGG or MetaCyc, so a group may be only a fragment of its pathway.
Gene identifiers with a prefix, such as soz:Spy49_0841, appear to be sequence matches in KEGG and can belong to other species.

- 5-Oxopentanoate + H2O + NAD <=> Glutarate + NADH + 2 H+ in the cytosol. glutarate-semialdehyde:NAD+ oxidoreductase (EC 1.2.1.20), encoded by soz:Spy49_0841.
- Butyryl-CoA + Acetoacetate <=> Butyrate + Acetoacetyl-CoA in the cytosol. Butanoyl-CoA:acetoacetate CoA-transferase (EC 2.8.3.9), encoded by soz:Spy49_0125 or spg:SpyM3_0109 or spj:MGAS2096_Spy1367 or soz:Spy49_1269.
- N6,N6,N6-Trimethyl-L-lysine + 2 Protein <=> 2 H2O + Protein N6,N6,N6-trimethyl-L-lysine in the cytosol. rxn11598 (EC 3.4.-.-), no gene assigned.

Genes: soz:Spy49_0841, soz:Spy49_0125, spg:SpyM3_0109, spj:MGAS2096_Spy1367, soz:Spy49_1269